A KEGG organism pathway
Organism: Salmonella enterica subsp. enterica serovar Newport SL254 (Prokaryotes > Bacteria > Enterobacteria > Salmonella) (part 1 of 3)
Projected from a reference pathway through KEGG orthologs, so not all of it need apply to this organism.

Reaction sequence 1
1) L-Glutamate <=> L-Glutamyl-tRNA(Glu). tRNA(Glu) + L-Glutamate + ATP <=> L-Glutamyl-tRNA(Glu) + Diphosphate + AMP (R05578, EC 6.1.1.17). Catalysed by glutamyl-tRNA synthetase: gltX (SNSL254_A2607).
2) L-Glutamyl-tRNA(Glu) <=> (S)-4-Amino-5-oxopentanoate. L-Glutamyl-tRNA(Glu) + NADPH + H+ <=> (S)-4-Amino-5-oxopentanoate + tRNA(Glu) + NADP+ (R04109, EC 1.2.1.70). Catalysed by glutamyl-tRNA reductase: hemA (SNSL254_A1908).
3) (S)-4-Amino-5-oxopentanoate <=> 5-Aminolevulinate. 5-Aminolevulinate <=> (S)-4-Amino-5-oxopentanoate (R02272, EC 5.4.3.8). Catalysed by glutamate-1-semialdehyde 2,1-aminomutase: hemL (SNSL254_A0223).
4) 5-Aminolevulinate <=> Porphobilinogen. 2 5-Aminolevulinate <=> Porphobilinogen + 2 H2O (R00036, EC 4.2.1.24). Catalysed by porphobilinogen synthase: hemB (SNSL254_A0412).
5) Porphobilinogen <=> Hydroxymethylbilane. 4 Porphobilinogen + H2O <=> Hydroxymethylbilane + 4 Ammonia (R00084, EC 2.5.1.61). Catalysed by hydroxymethylbilane synthase: hemC (SNSL254_A4220).
6) Hydroxymethylbilane <=> Uroporphyrinogen III. Hydroxymethylbilane <=> Uroporphyrinogen III + H2O (R03165, EC 4.2.1.75). Catalysed by uroporphyrinogen-III synthase: hemD (SNSL254_A4219).
7) Uroporphyrinogen III <=> Coproporphyrinogen III. Uroporphyrinogen III <=> Coproporphyrinogen III + 4 CO2 (R03197, EC 4.1.1.37). Catalysed by uroporphyrinogen decarboxylase: hemE (SNSL254_A4500).
8) Coproporphyrinogen III <=> Protoporphyrinogen IX. Coproporphyrinogen III + Oxygen <=> Protoporphyrinogen IX + 2 CO2 + 2 H2O (R03220, EC 1.3.3.3). Catalysed by coproporphyrinogen III oxidase: hemF (SNSL254_A2645). Alternatively: Coproporphyrinogen III + 2 S-Adenosyl-L-methionine <=> Protoporphyrinogen IX + 2 CO2 + 2 L-Methionine + 2 5'-Deoxyadenosine (R06895, EC 1.3.98.3). Catalysed by oxygen-independent coproporphyrinogen III oxidase: hemN (SNSL254_A4286).
9) Protoporphyrinogen IX <=> Protoporphyrin. Protoporphyrinogen IX + 3 Quinone <=> Protoporphyrin + 3 Hydroquinone (R09489, EC 1.3.5.3). Catalysed by menaquinone-dependent protoporphyrinogen oxidase: hemG (SNSL254_A4266).
10) Protoporphyrin <=> Heme. Protoporphyrin + Fe2+ <=> Heme + 2 H+ (R00310, EC 4.98.1.1). Catalysed by protoporphyrin/coproporphyrin ferrochelatase: hemH (SNSL254_A0541).

Reaction sequence 2
1) Pyruvate <=> (S)-2-Acetolactate. (S)-2-Acetolactate + CO2 <=> 2 Pyruvate (R00226, EC 2.2.1.6). Catalysed by acetolactate synthase I/II/III large subunit: ilvB (SNSL254_A0128), ilvB (SNSL254_A4077), ilvG (SNSL254_A4183); acetolactate synthase I/III small subunit: ilvH (SNSL254_A0129), ilvN (SNSL254_A4076); acetolactate synthase II small subunit: ilvM (SNSL254_A4184).
2) (S)-2-Acetolactate <=> 3-Hydroxy-3-methyl-2-oxobutanoic acid (R05071, EC 1.1.1.86). Catalysed by ketol-acid reductoisomerase: SNSL254_A4191.
3) 3-Hydroxy-3-methyl-2-oxobutanoic acid <=> (R)-2,3-Dihydroxy-3-methylbutanoate. (R)-2,3-Dihydroxy-3-methylbutanoate + NADP+ <=> 3-Hydroxy-3-methyl-2-oxobutanoic acid + NADPH + H+ (R04440, EC 1.1.1.86). Catalysed by ketol-acid reductoisomerase: SNSL254_A4191.
  Alternative to steps 2-3: (S)-2-Acetolactate => (R)-2,3-Dihydroxy-3-methylbutanoate. (R)-2,3-Dihydroxy-3-methylbutanoate + NADP+ <=> (S)-2-Acetolactate + NADPH + H+ (R04439, EC 1.1.1.86). Catalysed by ketol-acid reductoisomerase: SNSL254_A4191.
4) (R)-2,3-Dihydroxy-3-methylbutanoate <=> 3-Methyl-2-oxobutanoic acid. (R)-2,3-Dihydroxy-3-methylbutanoate <=> 3-Methyl-2-oxobutanoic acid + H2O (R04441, EC 4.2.1.9). Catalysed by dihydroxy-acid dehydratase: SNSL254_A3798, ilvD (SNSL254_A4186).
5) 3-Methyl-2-oxobutanoic acid <=> L-Valine. L-Valine + 2-Oxoglutarate <=> 3-Methyl-2-oxobutanoic acid + L-Glutamate (R01214, EC 2.6.1.42). Catalysed by branched-chain amino acid aminotransferase: ilvE (SNSL254_A4185).
6) New starting compound: 2-Oxobutanoate <=> (S)-2-Aceto-2-hydroxybutanoate. Pyruvate + 2-Oxobutanoate <=> (S)-2-Aceto-2-hydroxybutanoate + CO2 (R08648, EC 2.2.1.6). Catalysed by acetolactate synthase I/II/III large subunit: ilvB, ilvG; acetolactate synthase I/III small subunit: ilvH, ilvN; acetolactate synthase II small subunit: ilvM.
7) (S)-2-Aceto-2-hydroxybutanoate <=> (R)-3-Hydroxy-3-methyl-2-oxopentanoate (R05069, EC 1.1.1.86). Catalysed by ketol-acid reductoisomerase: SNSL254_A4191.
8) (R)-3-Hydroxy-3-methyl-2-oxopentanoate <=> (R)-2,3-Dihydroxy-3-methylpentanoate. (R)-2,3-Dihydroxy-3-methylpentanoate + NADP+ <=> (R)-3-Hydroxy-3-methyl-2-oxopentanoate + NADPH + H+ (R05068, EC 1.1.1.86). Catalysed by ketol-acid reductoisomerase: SNSL254_A4191.
9) (R)-2,3-Dihydroxy-3-methylpentanoate <=> (S)-3-Methyl-2-oxopentanoic acid. (R)-2,3-Dihydroxy-3-methylpentanoate <=> (S)-3-Methyl-2-oxopentanoic acid + H2O (R05070, EC 4.2.1.9). Catalysed by dihydroxy-acid dehydratase: SNSL254_A3798, ilvD.
10) (S)-3-Methyl-2-oxopentanoic acid <=> L-Isoleucine. L-Isoleucine + 2-Oxoglutarate <=> (S)-3-Methyl-2-oxopentanoic acid + L-Glutamate (R02199, EC 2.6.1.42). Catalysed by branched-chain amino acid aminotransferase: ilvE.

Reaction sequence 3
1) 5-Phospho-alpha-D-ribose 1-diphosphate <=> 1-(5-Phospho-D-ribosyl)-ATP. 1-(5-Phospho-D-ribosyl)-ATP + Diphosphate <=> ATP + 5-Phospho-alpha-D-ribose 1-diphosphate (R01071, EC 2.4.2.17). Catalysed by ATP phosphoribosyltransferase: hisG (SNSL254_A2250).
2) 1-(5-Phospho-D-ribosyl)-ATP <=> Phosphoribosyl-AMP. 1-(5-Phospho-D-ribosyl)-ATP + H2O <=> Phosphoribosyl-AMP + Diphosphate (R04035, EC 3.6.1.31). Catalysed by phosphoribosyl-AMP cyclohydrolase / phosphoribosyl-ATP pyrophosphohydrolase: SNSL254_A2257.
3) Phosphoribosyl-AMP <=> 5-(5-Phospho-D-ribosylaminoformimino)-1-(5-phosphoribosyl)-imidazole-4-carboxamide. Phosphoribosyl-AMP + H2O <=> 5-(5-Phospho-D-ribosylaminoformimino)-1-(5-phosphoribosyl)-imidazole-4-carboxamide (R04037, EC 3.5.4.19). Catalysed by phosphoribosyl-AMP cyclohydrolase / phosphoribosyl-ATP pyrophosphohydrolase: SNSL254_A2257.
4) 5-(5-Phospho-D-ribosylaminoformimino)-1-(5-phosphoribosyl)-imidazole-4-carboxamide <=> N-(5'-Phospho-D-1'-ribulosylformimino)-5-amino-1-(5''-phospho-D-ribosyl)-4-imidazolecarboxamide (R04640, EC 5.3.1.16). Catalysed by phosphoribosylformimino-5-aminoimidazole carboxamide ribotide isomerase: hisA (SNSL254_A2255).
5) N-(5'-Phospho-D-1'-ribulosylformimino)-5-amino-1-(5''-phospho-D-ribosyl)-4-imidazolecarboxamide <=> D-erythro-1-(Imidazol-4-yl)glycerol 3-phosphate. N-(5'-Phospho-D-1'-ribulosylformimino)-5-amino-1-(5''-phospho-D-ribosyl)-4-imidazolecarboxamide + L-Glutamine <=> D-erythro-1-(Imidazol-4-yl)glycerol 3-phosphate + 1-(5'-Phosphoribosyl)-5-amino-4-imidazolecarboxamide + L-Glutamate (R04558, EC 4.3.2.10). Catalysed by imidazole glycerol-phosphate synthase subunit HisF: hisF (SNSL254_A2256); imidazole glycerol-phosphate synthase subunit HisH: hisH (SNSL254_A2254).
6) D-erythro-1-(Imidazol-4-yl)glycerol 3-phosphate <=> 3-(Imidazol-4-yl)-2-oxopropyl phosphate. D-erythro-1-(Imidazol-4-yl)glycerol 3-phosphate <=> 3-(Imidazol-4-yl)-2-oxopropyl phosphate + H2O (R03457, EC 4.2.1.19). Catalysed by imidazoleglycerol-phosphate dehydratase / histidinol-phosphatase: hisB (SNSL254_A2253).
7) 3-(Imidazol-4-yl)-2-oxopropyl phosphate <=> L-Histidinol phosphate. L-Histidinol phosphate + 2-Oxoglutarate <=> 3-(Imidazol-4-yl)-2-oxopropyl phosphate + L-Glutamate (R03243, EC 2.6.1.9). Catalysed by histidinol-phosphate aminotransferase: hisC (SNSL254_A2252).
8) L-Histidinol phosphate <=> L-Histidinol. L-Histidinol phosphate + H2O <=> L-Histidinol + Orthophosphate (R03013, EC 3.1.3.15). Catalysed by imidazoleglycerol-phosphate dehydratase / histidinol-phosphatase: hisB.
9) L-Histidinol <=> L-Histidinal. L-Histidinol + NAD+ <=> L-Histidinal + NADH + H+ (R03012, EC 1.1.1.23). Catalysed by histidinol dehydrogenase: hisD (SNSL254_A2251).
10) L-Histidinal <=> L-Histidine. L-Histidinal + H2O + NAD+ <=> L-Histidine + NADH + H+ (R01163, EC 1.1.1.23). Catalysed by histidinol dehydrogenase: hisD.

Reaction sequence 4
1) GTP <=> 2,5-Diamino-6-(5-phospho-D-ribosylamino)pyrimidin-4(3H)-one. GTP + 4 H2O <=> Formate + 2,5-Diamino-6-(5-phospho-D-ribosylamino)pyrimidin-4(3H)-one + 2 Orthophosphate (R00425, EC 3.5.4.25). Catalysed by GTP cyclohydrolase II: ribA (SNSL254_A1835).
2) 2,5-Diamino-6-(5-phospho-D-ribosylamino)pyrimidin-4(3H)-one <=> 5-Amino-6-(5'-phosphoribosylamino)uracil. 2,5-Diamino-6-(5-phospho-D-ribosylamino)pyrimidin-4(3H)-one + H2O <=> 5-Amino-6-(5'-phosphoribosylamino)uracil + Ammonia (R03459, EC 3.5.4.26). Catalysed by diaminohydroxyphosphoribosylaminopyrimidine deaminase / 5-amino-6-(5-phosphoribosylamino)uracil reductase: ribD (SNSL254_A0463).
3) 5-Amino-6-(5'-phosphoribosylamino)uracil <=> 5-Amino-6-(5'-phospho-D-ribitylamino)uracil. 5-Amino-6-(5'-phospho-D-ribitylamino)uracil + NADP+ <=> 5-Amino-6-(5'-phosphoribosylamino)uracil + NADPH + H+ (R03458, EC 1.1.1.193). Catalysed by diaminohydroxyphosphoribosylaminopyrimidine deaminase / 5-amino-6-(5-phosphoribosylamino)uracil reductase: ribD.
4) 5-Amino-6-(5'-phospho-D-ribitylamino)uracil <=> 5-Amino-6-(1-D-ribitylamino)uracil. 5-Amino-6-(5'-phospho-D-ribitylamino)uracil + H2O <=> 5-Amino-6-(1-D-ribitylamino)uracil + Orthophosphate (R07280, EC 3.1.3.104). Catalysed by FMN hydrolase / 5-amino-6-(5-phospho-D-ribitylamino)uracil phosphatase: SNSL254_A0939; FMN hydrolase / 5-amino-6-(5-phospho-D-ribitylamino)uracil phosphatase: SNSL254_A4230.
5) New starting compound: D-Ribulose 5-phosphate <=> L-3,4-Dihydroxybutan-2-one 4-phosphate. D-Ribulose 5-phosphate <=> L-3,4-Dihydroxybutan-2-one 4-phosphate + Formate (R07281, EC 4.1.99.12). Catalysed by 3,4-dihydroxy 2-butanone 4-phosphate synthase: ribB (SNSL254_A3453).
6) 5-Amino-6-(1-D-ribitylamino)uracil + L-3,4-Dihydroxybutan-2-one 4-phosphate <=> 6,7-Dimethyl-8-(D-ribityl)lumazine. 5-Amino-6-(1-D-ribitylamino)uracil + L-3,4-Dihydroxybutan-2-one 4-phosphate <=> 6,7-Dimethyl-8-(D-ribityl)lumazine + 2 H2O + Orthophosphate (R04457, EC 2.5.1.78). Catalysed by 6,7-dimethyl-8-ribityllumazine synthase: ribH (SNSL254_A0464).
7) 6,7-Dimethyl-8-(D-ribityl)lumazine <=> Riboflavin. 2 6,7-Dimethyl-8-(D-ribityl)lumazine <=> Riboflavin + 5-Amino-6-(1-D-ribitylamino)uracil (R00066, EC 2.5.1.9). Catalysed by riboflavin synthase: ribE (SNSL254_A1536).
8) Riboflavin <=> FMN. ATP + Riboflavin <=> ADP + FMN (R00549, EC 2.7.1.26). Catalysed by riboflavin kinase / FMN adenylyltransferase: ribF (SNSL254_A0049).
9) FMN <=> FAD. ATP + FMN <=> Diphosphate + FAD (R00161, EC 2.7.7.2). Catalysed by riboflavin kinase / FMN adenylyltransferase: ribF.

Reaction sequence 5
1) Chorismate <=> Isochorismate (R01717, EC 5.4.4.2). Catalysed by isochorismate synthase: SNSL254_A0648; menaquinone-specific isochorismate synthase: SNSL254_A2495.
2) Isochorismate <=> 2-Succinyl-5-enolpyruvyl-6-hydroxy-3-cyclohexene-1-carboxylate. Isochorismate + 2-Oxoglutarate <=> 2-Succinyl-5-enolpyruvyl-6-hydroxy-3-cyclohexene-1-carboxylate + CO2 (R08165, EC 2.2.1.9). Catalysed by 2-succinyl-5-enolpyruvyl-6-hydroxy-3-cyclohexene-1-carboxylate synthase: menD (SNSL254_A2494).
3) 2-Succinyl-5-enolpyruvyl-6-hydroxy-3-cyclohexene-1-carboxylate <=> (1R,6R)-6-Hydroxy-2-succinylcyclohexa-2,4-diene-1-carboxylate. 2-Succinyl-5-enolpyruvyl-6-hydroxy-3-cyclohexene-1-carboxylate <=> (1R,6R)-6-Hydroxy-2-succinylcyclohexa-2,4-diene-1-carboxylate + Pyruvate (R08166, EC 4.2.99.20). Catalysed by 2-succinyl-6-hydroxy-2,4-cyclohexadiene-1-carboxylate synthase: SNSL254_A2493.
4) (1R,6R)-6-Hydroxy-2-succinylcyclohexa-2,4-diene-1-carboxylate <=> 2-Succinylbenzoate. 2-Succinylbenzoate + H2O <=> (1R,6R)-6-Hydroxy-2-succinylcyclohexa-2,4-diene-1-carboxylate (R04031, EC 4.2.1.113). Catalysed by o-succinylbenzoate synthase: menC (SNSL254_A2491).
5) 2-Succinylbenzoate <=> 2-Succinylbenzoyl-CoA. ATP + 2-Succinylbenzoate + CoA <=> AMP + Diphosphate + 2-Succinylbenzoyl-CoA (R04030, EC 6.2.1.26). Catalysed by o-succinylbenzoate---CoA ligase: menE (SNSL254_A2490).
6) 2-Succinylbenzoyl-CoA <=> 1,4-Dihydroxy-2-naphthoyl-CoA. 2-Succinylbenzoyl-CoA <=> 1,4-Dihydroxy-2-naphthoyl-CoA + H2O (R07263, EC 4.1.3.36). Catalysed by naphthoate synthase: menB (SNSL254_A2492).
7) 1,4-Dihydroxy-2-naphthoyl-CoA <=> 1,4-Dihydroxy-2-naphthoate. 1,4-Dihydroxy-2-naphthoyl-CoA + H2O <=> 1,4-Dihydroxy-2-naphthoate + CoA (R07262, EC 3.1.2.28). Catalysed by 1,4-dihydroxy-2-naphthoyl-CoA hydrolase: SNSL254_A1478.
8) 1,4-Dihydroxy-2-naphthoate + all-trans-Polyprenyl diphosphate <=> Demethylmenaquinol. all-trans-Polyprenyl diphosphate + 1,4-Dihydroxy-2-naphthoate <=> Demethylmenaquinol + Diphosphate + CO2 (R10757, EC 2.5.1.74). Catalysed by 1,4-dihydroxy-2-naphthoate polyprenyltransferase: menA (SNSL254_A4420).
9) Demethylmenaquinol <=> Menaquinol. Demethylmenaquinol + S-Adenosyl-L-methionine <=> Menaquinol + S-Adenosyl-L-homocysteine (R09736, EC 2.1.1.163). Catalysed by demethylmenaquinone methyltransferase / 2-methoxy-6-polyprenyl-1,4-benzoquinol methylase: SNSL254_A4250.

Reaction sequence 6
1) Chorismate <=> 4-Hydroxybenzoate. 4-Hydroxybenzoate + Pyruvate <=> Chorismate (R01302, EC 4.1.3.40). Catalysed by chorismate lyase: SNSL254_A4576.
2) 4-Hydroxybenzoate + all-trans-Polyprenyl diphosphate <=> 4-Hydroxy-3-polyprenylbenzoate. all-trans-Polyprenyl diphosphate + 4-Hydroxybenzoate <=> 4-Hydroxy-3-polyprenylbenzoate + Diphosphate (R05000, EC 2.5.1.39). Catalysed by 4-hydroxybenzoate polyprenyltransferase: ubiA (SNSL254_A4577).
3) 4-Hydroxy-3-polyprenylbenzoate <=> 2-Polyprenylphenol. 2-Polyprenylphenol + CO2 <=> 4-Hydroxy-3-polyprenylbenzoate (R04985, EC 4.1.1.98). Catalysed by 4-hydroxy-3-polyprenylbenzoate decarboxylase: ubiD (SNSL254_A4258); flavin prenyltransferase: SNSL254_A2544, kpdB (SNSL254_A3126).
4) 2-Polyprenylphenol <=> 2-Polyprenyl-6-hydroxyphenol. 2-Polyprenylphenol + NADPH + H+ + Oxygen <=> 2-Polyprenyl-6-hydroxyphenol + NADP+ + H2O (R08768, EC 1.14.13.240). Catalysed by 2-polyprenylphenol 6-hydroxylase: SNSL254_A3292.
5) 2-Polyprenyl-6-hydroxyphenol <=> 2-Polyprenyl-6-methoxyphenol. 2-Polyprenyl-6-hydroxyphenol + S-Adenosyl-L-methionine <=> 2-Polyprenyl-6-methoxyphenol + S-Adenosyl-L-homocysteine (R08769, EC 2.1.1.222). Catalysed by 2-polyprenyl-6-hydroxyphenyl methylase / 3-demethylubiquinone-9 3-methyltransferase: ubiG (SNSL254_A2461).
6) 2-Polyprenyl-6-methoxyphenol <=> 2-Methoxy-6-all-trans-polyprenyl-1,4-benzoquinol. 2-Polyprenyl-6-methoxyphenol + Oxygen <=> 2-Methoxy-6-all-trans-polyprenyl-1,4-benzoquinol + H2O (R12658, EC 1.14.13.-). Catalysed by 2-octaprenyl-6-methoxyphenol hydroxylase: ubiH (SNSL254_A3293).
7) 2-Methoxy-6-all-trans-polyprenyl-1,4-benzoquinol <=> 5-Methoxy-2-methyl-3-(all-trans-polyprenyl)benzene-1,4-diol. S-Adenosyl-L-methionine + 2-Methoxy-6-all-trans-polyprenyl-1,4-benzoquinol <=> S-Adenosyl-L-homocysteine + 5-Methoxy-2-methyl-3-(all-trans-polyprenyl)benzene-1,4-diol (R09737, EC 2.1.1.201). Catalysed by demethylmenaquinone methyltransferase / 2-methoxy-6-polyprenyl-1,4-benzoquinol methylase: SNSL254_A4250.
8) 5-Methoxy-2-methyl-3-(all-trans-polyprenyl)benzene-1,4-diol <=> 3-Demethylubiquinol. 5-Methoxy-2-methyl-3-(all-trans-polyprenyl)benzene-1,4-diol + Reduced acceptor + Oxygen <=> 3-Demethylubiquinol + Acceptor + H2O (R12067, EC 1.14.99.60). Catalysed by 3-demethoxyubiquinol 3-hydroxylase: SNSL254_A0730.
9) 3-Demethylubiquinol <=> Ubiquinol. S-Adenosyl-L-methionine + 3-Demethylubiquinol <=> S-Adenosyl-L-homocysteine + Ubiquinol (R12657, EC 2.1.1.64). Catalysed by 2-polyprenyl-6-hydroxyphenyl methylase / 3-demethylubiquinone-9 3-methyltransferase: ubiG.

Reaction sequence 7
1) D-Glyceraldehyde 3-phosphate + Pyruvate <=> 1-Deoxy-D-xylulose 5-phosphate. Pyruvate + D-Glyceraldehyde 3-phosphate <=> 1-Deoxy-D-xylulose 5-phosphate + CO2 (R05636, EC 2.2.1.7). Catalysed by 1-deoxy-D-xylulose-5-phosphate synthase: dxs (SNSL254_A0469).
2) 1-Deoxy-D-xylulose 5-phosphate <=> 2-C-Methyl-D-erythritol 4-phosphate. 2-C-Methyl-D-erythritol 4-phosphate + NADP+ <=> 1-Deoxy-D-xylulose 5-phosphate + NADPH + H+ (R05688, EC 1.1.1.267). Catalysed by 1-deoxy-D-xylulose-5-phosphate reductoisomerase: dxr (SNSL254_A0242).
3) 2-C-Methyl-D-erythritol 4-phosphate <=> 4-(Cytidine 5'-diphospho)-2-C-methyl-D-erythritol. 2-C-Methyl-D-erythritol 4-phosphate + CTP <=> 4-(Cytidine 5'-diphospho)-2-C-methyl-D-erythritol + Diphosphate (R05633, EC 2.7.7.60). Catalysed by 2-C-methyl-D-erythritol 4-phosphate cytidylyltransferase: ispD (SNSL254_A3136).
4) 4-(Cytidine 5'-diphospho)-2-C-methyl-D-erythritol <=> 2-Phospho-4-(cytidine 5'-diphospho)-2-C-methyl-D-erythritol. 4-(Cytidine 5'-diphospho)-2-C-methyl-D-erythritol + ATP <=> 2-Phospho-4-(cytidine 5'-diphospho)-2-C-methyl-D-erythritol + ADP (R05634, EC 2.7.1.148). Catalysed by 4-diphosphocytidyl-2-C-methyl-D-erythritol kinase: ispE (SNSL254_A1911).
5) 2-Phospho-4-(cytidine 5'-diphospho)-2-C-methyl-D-erythritol <=> 2-C-Methyl-D-erythritol 2,4-cyclodiphosphate. 2-Phospho-4-(cytidine 5'-diphospho)-2-C-methyl-D-erythritol <=> 2-C-Methyl-D-erythritol 2,4-cyclodiphosphate + CMP (R05637, EC 4.6.1.12). Catalysed by 2-C-methyl-D-erythritol 2,4-cyclodiphosphate synthase: ispF (SNSL254_A3135).
6) 2-C-Methyl-D-erythritol 2,4-cyclodiphosphate <=> 1-Hydroxy-2-methyl-2-butenyl 4-diphosphate. 2-C-Methyl-D-erythritol 2,4-cyclodiphosphate + 2 Reduced ferredoxin <=> 1-Hydroxy-2-methyl-2-butenyl 4-diphosphate + H2O + 2 Oxidized ferredoxin (R08689, EC 1.17.7.1). Catalysed by (E)-4-hydroxy-3-methylbut-2-enyl-diphosphate synthase: ispG (SNSL254_A2718). Alternatively: 1-Hydroxy-2-methyl-2-butenyl 4-diphosphate + H2O + Oxidized flavodoxin <=> 2-C-Methyl-D-erythritol 2,4-cyclodiphosphate + Reduced flavodoxin (R10859, EC 1.17.7.3). Catalysed by (E)-4-hydroxy-3-methylbut-2-enyl-diphosphate synthase: ispG.
7) 1-Hydroxy-2-methyl-2-butenyl 4-diphosphate <=> Isopentenyl diphosphate. 1-Hydroxy-2-methyl-2-butenyl 4-diphosphate + 2 Reduced ferredoxin + 2 H+ <=> Isopentenyl diphosphate + 2 Oxidized ferredoxin + H2O (R05884, EC 1.17.7.4). Catalysed by 4-hydroxy-3-methylbut-2-en-1-yl diphosphate reductase: ispH (SNSL254_A0053).
8) Isopentenyl diphosphate <=> Dimethylallyl diphosphate (R01123, EC 5.3.3.2). Catalysed by isopentenyl-diphosphate Delta-isomerase: idi (SNSL254_A3273).

Reaction sequence 8
1) L-Glutamyl-tRNA(Glu) <=> (S)-4-Amino-5-oxopentanoate. Reaction R04109 (hemA), as in step 2 of reaction sequence 1.
2) (S)-4-Amino-5-oxopentanoate <=> 5-Aminolevulinate. Reaction R02272 (hemL), as in step 3 of reaction sequence 1.
3) 5-Aminolevulinate <=> Porphobilinogen. Reaction R00036 (hemB), as in step 4 of reaction sequence 1.
4) Porphobilinogen <=> Hydroxymethylbilane. Reaction R00084 (hemC), as in step 5 of reaction sequence 1.
5) Hydroxymethylbilane <=> Uroporphyrinogen III. Reaction R03165 (hemD), as in step 6 of reaction sequence 1.
6) Uroporphyrinogen III <=> Precorrin 2. 2 S-Adenosyl-L-methionine + Uroporphyrinogen III <=> 2 S-Adenosyl-L-homocysteine + Precorrin 2 (R03194, EC 2.1.1.107). Catalysed by uroporphyrin-III C-methyltransferase / precorrin-2 dehydrogenase / sirohydrochlorin ferrochelatase: cysG (SNSL254_A3749); uroporphyrin-III C-methyltransferase: SNSL254_A4218.
7) Precorrin 2 <=> Sirohydrochlorin. Precorrin 2 + NAD+ <=> Sirohydrochlorin + NADH + H+ (R03947, EC 1.3.1.76). Catalysed by uroporphyrin-III C-methyltransferase / precorrin-2 dehydrogenase / sirohydrochlorin ferrochelatase: cysG.
8) Sirohydrochlorin <=> Siroheme. Siroheme + 2 H+ <=> Fe2+ + Sirohydrochlorin (R02864, EC 4.99.1.4). Catalysed by uroporphyrin-III C-methyltransferase / precorrin-2 dehydrogenase / sirohydrochlorin ferrochelatase: cysG.

Reaction sequence 9
1) Chorismate <=> 4-Hydroxybenzoate. Reaction R01302 (SNSL254_A4576), as in step 1 of reaction sequence 6.
2) 4-Hydroxybenzoate + all-trans-Polyprenyl diphosphate <=> 4-Hydroxy-3-polyprenylbenzoate. Reaction R05000 (ubiA), as in step 2 of reaction sequence 6.
3) 4-Hydroxy-3-polyprenylbenzoate <=> 2-Polyprenylphenol. Reaction R04985 (ubiD, SNSL254_A2544, kpdB), as in step 3 of reaction sequence 6.
4) 2-Polyprenylphenol <=> 2-Polyprenyl-6-hydroxyphenol. 2-Polyprenylphenol + Prephenate + Acceptor <=> 2-Polyprenyl-6-hydroxyphenol + Phenylpyruvate + CO2 + Reduced acceptor (R13439, EC 1.97.1.15). Catalysed by 2-(all-trans-polyprenyl)phenol 6-hydroxylase (prephenate) UbiU: SNSL254_A3532; 2-(all-trans-polyprenyl)phenol 6-hydroxylase (prephenate) UbiV: SNSL254_A3533.
5) 2-Polyprenyl-6-hydroxyphenol <=> 2-Polyprenyl-6-methoxyphenol. Reaction R08769 (ubiG), as in step 5 of reaction sequence 6.
6) 2-Polyprenyl-6-methoxyphenol <=> 2-Methoxy-6-all-trans-polyprenyl-1,4-benzoquinol. 2-Polyprenyl-6-methoxyphenol + Prephenate + Acceptor <=> 2-Methoxy-6-all-trans-polyprenyl-1,4-benzoquinol + Phenylpyruvate + CO2 + Reduced acceptor (R13440, EC 1.97.1.15). Catalysed by 2-(all-trans-polyprenyl)phenol 6-hydroxylase (prephenate) UbiU: SNSL254_A3532; 2-(all-trans-polyprenyl)phenol 6-hydroxylase (prephenate) UbiV: SNSL254_A3533.
7) 2-Methoxy-6-all-trans-polyprenyl-1,4-benzoquinol <=> 5-Methoxy-2-methyl-3-(all-trans-polyprenyl)benzene-1,4-diol. Reaction R09737 (SNSL254_A4250), as in step 7 of reaction sequence 6.
8) 5-Methoxy-2-methyl-3-(all-trans-polyprenyl)benzene-1,4-diol <=> 3-Demethylubiquinol. 5-Methoxy-2-methyl-3-(all-trans-polyprenyl)benzene-1,4-diol + Prephenate + Acceptor <=> 3-Demethylubiquinol + Phenylpyruvate + CO2 + Reduced acceptor (R13441, EC 1.97.1.15). Catalysed by 2-(all-trans-polyprenyl)phenol 6-hydroxylase (prephenate) UbiU: SNSL254_A3532; 2-(all-trans-polyprenyl)phenol 6-hydroxylase (prephenate) UbiV: SNSL254_A3533.
9) 3-Demethylubiquinol <=> Ubiquinol. Reaction R12657 (ubiG), as in step 9 of reaction sequence 6.

Reaction sequence 10
1) Phosphoenolpyruvate + D-Erythrose 4-phosphate <=> 2-Dehydro-3-deoxy-D-arabino-heptonate 7-phosphate. Phosphoenolpyruvate + D-Erythrose 4-phosphate + H2O <=> 2-Dehydro-3-deoxy-D-arabino-heptonate 7-phosphate + Orthophosphate (R01826, EC 2.5.1.54). Catalysed by 3-deoxy-7-phosphoheptulonate synthase: aroG (SNSL254_A0824), aroH (SNSL254_A1458), aroF (SNSL254_A2883).
2) 2-Dehydro-3-deoxy-D-arabino-heptonate 7-phosphate <=> 3-Dehydroquinate. 2-Dehydro-3-deoxy-D-arabino-heptonate 7-phosphate <=> 3-Dehydroquinate + Orthophosphate (R03083, EC 4.2.3.4). Catalysed by 3-dehydroquinate synthase: aroB (SNSL254_A3758).
3) 3-Dehydroquinate <=> 3-Dehydroshikimate. 3-Dehydroquinate <=> 3-Dehydroshikimate + H2O (R03084, EC 4.2.1.10). Catalysed by 3-dehydroquinate dehydratase I: aroD (SNSL254_A1470).
4) 3-Dehydroshikimate <=> Shikimate. Shikimate + NADP+ <=> 3-Dehydroshikimate + NADPH + H+ (R02413, EC 1.1.1.25, 1.1.1.282). Catalysed by shikimate dehydrogenase: aroE (SNSL254_A3670); quinate/shikimate dehydrogenase: SNSL254_A1471.
5) Shikimate <=> Shikimate 3-phosphate. ATP + Shikimate <=> ADP + Shikimate 3-phosphate (R02412, EC 2.7.1.71). Catalysed by shikimate kinase: aroK (SNSL254_A0431), aroK (SNSL254_A3759).
6) Shikimate 3-phosphate <=> 5-O-(1-Carboxyvinyl)-3-phosphoshikimate. Phosphoenolpyruvate + Shikimate 3-phosphate <=> Orthophosphate + 5-O-(1-Carboxyvinyl)-3-phosphoshikimate (R03460, EC 2.5.1.19). Catalysed by 3-phosphoshikimate 1-carboxyvinyltransferase: aroA (SNSL254_A1011).
7) 5-O-(1-Carboxyvinyl)-3-phosphoshikimate <=> Chorismate. 5-O-(1-Carboxyvinyl)-3-phosphoshikimate <=> Chorismate + Orthophosphate (R01714, EC 4.2.3.5). Catalysed by chorismate synthase: aroC (SNSL254_A2573).

Reaction sequence 11
1) Chorismate <=> Anthranilate. Chorismate + Ammonia <=> Anthranilate + Pyruvate + H2O (R00985, EC 4.1.3.27). Catalysed by anthranilate synthase component I: trpE (SNSL254_A1850); anthranilate synthase/phosphoribosyltransferase: trpD (SNSL254_A1851). Alternatively: Chorismate + L-Glutamine <=> Anthranilate + Pyruvate + L-Glutamate (R00986, EC 4.1.3.27). Catalysed by anthranilate synthase component I: trpE; anthranilate synthase/phosphoribosyltransferase: trpD.
2) Anthranilate <=> N-(5-Phospho-D-ribosyl)anthranilate. N-(5-Phospho-D-ribosyl)anthranilate + Diphosphate <=> Anthranilate + 5-Phospho-alpha-D-ribose 1-diphosphate (R01073, EC 2.4.2.18). Catalysed by anthranilate synthase/phosphoribosyltransferase: trpD.
3) N-(5-Phospho-D-ribosyl)anthranilate <=> 1-(2-Carboxyphenylamino)-1-deoxy-D-ribulose 5-phosphate (R03509, EC 5.3.1.24). Catalysed by indole-3-glycerol phosphate synthase / phosphoribosylanthranilate isomerase: SNSL254_A1852.
4) 1-(2-Carboxyphenylamino)-1-deoxy-D-ribulose 5-phosphate <=> Indoleglycerol phosphate. 1-(2-Carboxyphenylamino)-1-deoxy-D-ribulose 5-phosphate <=> Indoleglycerol phosphate + CO2 + H2O (R03508, EC 4.1.1.48). Catalysed by indole-3-glycerol phosphate synthase / phosphoribosylanthranilate isomerase: SNSL254_A1852.
5) Indoleglycerol phosphate <=> L-Tryptophan. L-Serine + Indoleglycerol phosphate <=> L-Tryptophan + D-Glyceraldehyde 3-phosphate + H2O (R02722, EC 4.2.1.20). Catalysed by tryptophan synthase alpha chain: trpA (SNSL254_A1854); tryptophan synthase beta chain: trpB (SNSL254_A1853).

Reaction sequence 12
1) Acetyl-CoA + Oxaloacetate <=> Citrate. Citrate + CoA <=> Acetyl-CoA + H2O + Oxaloacetate (R00351, EC 2.3.3.1, 2.3.3.5). Catalysed by citrate synthase: gltA (SNSL254_A0790); 2-methylcitrate synthase: prpC (SNSL254_A0409).
2) Citrate <=> cis-Aconitate. Citrate <=> cis-Aconitate + H2O (R01325, EC 4.2.1.3). Catalysed by aconitate hydratase 2 / 2-methylisocitrate dehydratase: acnB (SNSL254_A0172); aconitate hydratase A / 2-methylisocitrate dehydratase: acnA (SNSL254_A1836).
3) cis-Aconitate <=> Isocitrate. Isocitrate <=> cis-Aconitate + H2O (R01900, EC 4.2.1.3). Catalysed by aconitate hydratase 2 / 2-methylisocitrate dehydratase: acnB; aconitate hydratase A / 2-methylisocitrate dehydratase: acnA.
4) Isocitrate <=> Glyoxylate. Isocitrate <=> Succinate + Glyoxylate (R00479, EC 4.1.3.1). Catalysed by isocitrate/methylisocitrate lyase: aceA (SNSL254_A4520).
5) Acetyl-CoA + Glyoxylate <=> (S)-Malate. (S)-Malate + CoA <=> Acetyl-CoA + H2O + Glyoxylate (R00472, EC 2.3.3.9). Catalysed by malate synthase: aceB (SNSL254_A4519).
6) (S)-Malate <=> Oxaloacetate. (S)-Malate + NAD+ <=> Oxaloacetate + NADH + H+ (R00342, EC 1.1.1.37). Catalysed by malate dehydrogenase: mdh (SNSL254_A3622).

Reaction sequence 13
1) L-Aspartate <=> 4-Phospho-L-aspartate. ATP + L-Aspartate <=> ADP + 4-Phospho-L-aspartate (R00480, EC 2.7.2.4). Catalysed by aspartate kinase: lysC (SNSL254_A4562); bifunctional aspartokinase / homoserine dehydrogenase 1: thrA (SNSL254_A0002); bifunctional aspartokinase / homoserine dehydrogenase 2: metL (SNSL254_A4432).
2) 4-Phospho-L-aspartate <=> L-Aspartate 4-semialdehyde. L-Aspartate 4-semialdehyde + Orthophosphate + NADP+ <=> 4-Phospho-L-aspartate + NADPH + H+ (R02291, EC 1.2.1.11). Catalysed by aspartate-semialdehyde dehydrogenase: asd (SNSL254_A3806).
3) L-Aspartate 4-semialdehyde <=> L-Homoserine. L-Homoserine + NAD+ <=> L-Aspartate 4-semialdehyde + NADH + H+ (R01773, EC 1.1.1.3). Catalysed by bifunctional aspartokinase / homoserine dehydrogenase 1: thrA; bifunctional aspartokinase / homoserine dehydrogenase 2: metL. Alternatively: L-Homoserine + NADP+ <=> L-Aspartate 4-semialdehyde + NADPH + H+ (R01775, EC 1.1.1.3). Catalysed by bifunctional aspartokinase / homoserine dehydrogenase 1: thrA; bifunctional aspartokinase / homoserine dehydrogenase 2: metL.

Name of this pathway: Biosynthesis of secondary metabolites - Salmonella enterica subsp. enterica serovar Newport SL254
KEGG pathway see01110
Class: Pathway map
